Methane metabolism - Staphylococcus aureus subsp. aureus COL (MRSA)
KEGG pathway sac00680
Organism: Staphylococcus aureus subsp. aureus COL (MRSA) (Prokaryotes > Bacteria > Bacilli > Staphylococcus)
Derived from the reference map by orthology, which does not show that the pathway is active here.
Class: Metabolism > Energy metabolism

Methane is metabolized principally by methanotrophs and methanogens in the global carbon cycle. Methanotrophs consume methane as the only source of carbon, while methanogens produce methane as a metabolic byproduct. Methylotrophs, which are microorganisms that can obtain energy for growth by oxidizing one-carbon compounds, such as methanol and methane, are situated between methanotrophs and methanogens. Methanogens can obtain energy for growth by converting a limited number of substrates to methane under anaerobic conditions. Three types of methanogenic pathways are known: CO2 to methane, methanol to methane, and acetate to methane. Methanogens use 2-mercaptoethanesulfonate (CoM; coenzyme M) as the terminal methyl carrier in methanogenesis and have four enzymes for CoM biosynthesis. Coenzyme B-Coenzyme M heterodisulfide reductase (Hdr), requiring for the final reaction steps of methanogenic pathway, is divided into two types: cytoplasmic HdrABC in most methanogens and membrane-bound HdrED in Methanosarcina species. In methanotrophs and methyltrophs methane is oxidized to form formaldehyde, which is at the diverging point for further oxidation to CO2 for energy source and assimilation for biosynthesis. There are three pathways that convert formaldehyde to C2 or C3 compounds: serine pathway, ribulose monophosphate pathway, and xylulose monophosphate pathway. The first two pathways are found in prokaryotes and the third is found in yeast. As a special case of methylotrophs, various amines can be used as carbon sources in trimethylamine metabolism.

## Formaldehyde assimilation, ribulose monophosphate pathway (module M00345, complete in this genome)
1. D-Ribulose 5-phosphate + Formaldehyde <=> D-arabino-Hex-3-ulose 6-phosphate (R05338, EC 4.1.2.43). Catalysed by 3-hexulose-6-phosphate synthase: SACOL0617.
2. D-arabino-Hex-3-ulose 6-phosphate <=> D-Fructose 6-phosphate (R05339, EC 5.3.1.27). Catalysed by 6-phospho-3-hexuloisomerase: SACOL0618.
3. D-Fructose 6-phosphate => D-Fructose 1,6-bisphosphate. ATP + D-Fructose 6-phosphate <=> ADP + D-Fructose 1,6-bisphosphate (R00756, EC 2.7.1.11). Catalysed by 6-phosphofructokinase 1: pfkA (SACOL1746).
4. D-Fructose 1,6-bisphosphate <=> D-Glyceraldehyde 3-phosphate. D-Fructose 1,6-bisphosphate <=> Glycerone phosphate + D-Glyceraldehyde 3-phosphate (R01068, EC 4.1.2.13). Catalysed by fructose-bisphosphate aldolase, class I: fdaB (SACOL2622); fructose-bisphosphate aldolase, class II: fbaA (SACOL2117).

## Further reactions
Glycine => L-Serine. 5,10-Methylenetetrahydrofolate + Glycine + H2O <=> Tetrahydrofolate + L-Serine (R00945, EC 2.1.2.1). Catalysed by glycine hydroxymethyltransferase: glyA (SACOL2105).
2-Phospho-D-glycerate <=> Phosphoenolpyruvate. 2-Phospho-D-glycerate <=> Phosphoenolpyruvate + H2O (R00658, EC 4.2.1.11). Catalysed by enolase 1/2/3: eno (SACOL0842).
Acetate <=> Acetyl phosphate. ATP + Acetate <=> ADP + Acetyl phosphate (R00315, EC 2.7.2.1). Catalysed by acetate kinase: ackA (SACOL1760).
Acetyl phosphate <=> Acetyl-CoA. Acetyl-CoA + Orthophosphate <=> CoA + Acetyl phosphate (R00230, EC 2.3.1.8). Catalysed by phosphate acetyltransferase: pta (SACOL0634).
Acetate <=> Acetyl-CoA. ATP + Acetate + CoA <=> AMP + Diphosphate + Acetyl-CoA (R00235, EC 6.2.1.1). Catalysed by acetyl-CoA synthetase: SACOL2624, acs (SACOL1783).
D-Fructose 1,6-bisphosphate => D-Fructose 6-phosphate. D-Fructose 1,6-bisphosphate + H2O <=> D-Fructose 6-phosphate + Orthophosphate (R00762, EC 3.1.3.11). Catalysed by fructose-1,6-bisphosphatase III: SACOL2527.
3-Phospho-D-glycerate => 3-Phosphonooxypyruvate. 3-Phospho-D-glycerate + NAD+ <=> 3-Phosphonooxypyruvate + NADH + H+ (R01513, EC 1.1.1.95). Catalysed by D-3-phosphoglycerate dehydrogenase / 2-oxoglutarate reductase: serA (SACOL1773).
L-Serine => 5,10-Methylenetetrahydromethanopterin. L-Serine + 5,6,7,8-Tetrahydromethanopterin <=> 5,10-Methylenetetrahydromethanopterin + Glycine + H2O (R09099, EC 2.1.2.1). Catalysed by glycine hydroxymethyltransferase: glyA.
2-Phospho-D-glycerate <=> 3-Phospho-D-glycerate (R01518, EC 5.4.2.11, 5.4.2.12). Catalysed by 2,3-bisphosphoglycerate-dependent phosphoglycerate mutase: SACOL0447, gpm (SACOL2415); 2,3-bisphosphoglycerate-independent phosphoglycerate mutase: pgm (SACOL0841).
Formate => CO2. Formate + NAD+ <=> H+ + CO2 + NADH (R00519, EC 1.17.1.9). Catalysed by formate dehydrogenase: SACOL0162; formate dehydrogenase major subunit: SACOL2301.

## Modules complete in this genome
Formaldehyde assimilation, ribulose monophosphate pathway (M00345)
